Murein Biosynthesis in Marvinbryantia formatexigens DSM 14469
Subsystem of EMBL GEMs Marvinbryantia formatexigens DSM 14469, a genome-scale metabolic model of Marvinbryantia formatexigens DSM 14469. It holds 8 reactions and 4 genes.
The model file names no subsystems; reactions are grouped by the subsystem or pathway that their identifiers have in BiGG, VMH, KEGG or MetaCyc, so a group may be only a fragment of its pathway.

reaction | equation | compartment | EC | gene rule | PMID
MDDCP5pp: Murein D,D-carboxypeptidase (murein5p3p) (periplasm) | H2O + Two linked disacharide pentapeptide and tripeptide murein units (uncrosslinked, middle of chain) -> D-Alanine + Two linked disacharide tetrapeptide and tripeptide murein units (uncrosslinked, middle of chain) | periplasm | 3.4.16.4 | WP_006864589.1 | -
MPTG: Murein polymerizing transglycosylase | 2 Undecaprenyl-diphospho-N-acetylmuramoyl-(N-acetylglucosamine)-L-ala-D-glu-meso-2,6-diaminopimeloyl-D-ala-D-ala [cytosol] -> 2 H+ [cytosol] + 2 Undecaprenyl diphosphate [cytosol] + Two linked disacharide pentapeptide murein units (uncrosslinked, middle of chain) [periplasm] | several | - | WP_006860803.1 or WP_040783932.1 | -
MCTP1App: Murein crosslinking transpeptidase 1A:(A2pm->D-ala) (periplasm) | Two linked disacharide pentapeptide murein units (uncrosslinked, middle of chain) -> D-Alanine + Two disacharide linked murein units, pentapeptide crosslinked tetrapeptide (A2pm->D-ala) (middle of chain) | periplasm | - | WP_006860803.1 or WP_006861903.1 | -
MDDCP1pp: Murein D,D-carboxypeptidase (murein5px4p) (periplasm) | H2O + Two disacharide linked murein units, pentapeptide crosslinked tetrapeptide (A2pm->D-ala) (middle of chain) -> D-Alanine + Two disacharide linked murein units, tetrapeptide corsslinked tetrapeptide (A2pm->D-ala) (middle of chain) | periplasm | 3.4.16.4 | WP_006864589.1 | -
MCTP1Bpp: Murein crosslinking transpeptidase 1B:(A2pm->A2pm) (periplasm) | Two linked disacharide pentapeptide murein units (uncrosslinked, middle of chain) -> D-Alanyl-D-alanine + Two disacharide linked murein units, pentapeptide corsslinked tripeptide (A2pm->A2pm) (middle of chain) | periplasm | - | WP_006860803.1 or WP_006861903.1 | -
MPTG2: Murein polymerizing transglycosylase 2 (three linked units) | Undecaprenyl-diphospho-N-acetylmuramoyl-(N-acetylglucosamine)-L-ala-D-glu-meso-2,6-diaminopimeloyl-D-ala-D-ala [cytosol] + Two linked disacharide pentapeptide murein units (uncrosslinked, middle of chain) [periplasm] -> H+ [cytosol] + Undecaprenyl diphosphate [cytosol] + Three linked disacharide pentapeptide murein units (uncrosslinked, middle of chain) [periplasm] | several | - | WP_006860803.1 | -
MCTP2App: Murein crosslinking transpeptidase 1A:(A2pm->D-ala) (periplasm) | Three linked disacharide pentapeptide murein units (uncrosslinked, middle of chain) -> 2 D-Alanine + Three disacharide linked murein units (pentapeptide crosslinked tetrapeptide (A2pm->D-ala) tetrapeptide corsslinked tetrapeptide (A2pm->D-ala)) (middle of chain) | periplasm | - | WP_006860803.1 or WP_006861903.1 | -
MDDCP2pp: Murein D,D-carboxypeptidase (murein5px4px4p) (periplasm) | H2O + Three disacharide linked murein units (pentapeptide crosslinked tetrapeptide (A2pm->D-ala) tetrapeptide corsslinked tetrapeptide (A2pm->D-ala)) (middle of chain) -> D-Alanine + Three disacharide linked murein units (tetrapeptide crosslinked tetrapeptide (A2pm->D-ala) & tetrapeptide corsslinked tetrapeptide (A2pm->D-ala)) (middle of chain) | periplasm | 3.4.16.4 | WP_006864589.1 | -